One subsystem of AGORA2 Helicobacter pylori NQ4099, a genome-scale metabolic model of Helicobacter pylori NQ4099, version 2.01: 4 reactions and 2 genes.
Reactions are grouped by the subsystem they have in other AGORA2 strains.

1. GTP:alpha-D-glucose-1-phosphate guanylyltransferase
   D-Glucose 1-phosphate + GTP + H+ → GDP-glucose + Diphosphate  (cytoplasm)
   Genes: AYS69_RS01950

2. Glucose-1-Phosphate Thymidylyltransferase, EC 2.7.7.24
   dTTP + D-Glucose 1-phosphate + H+ → dTDP-glucose(2-) + Diphosphate  (cytoplasm)

3. DTDPglucose 4, 6-Dehydratase, EC 4.2.1.46
   dTDP-glucose(2-) → dTDP-4-dehydro-6-deoxy-alpha-D-glucose(2-) + H2O  (cytoplasm)

4. UDP-4-amino-4-deoxy-L-arabinose--oxoglutarate aminotransferase
   L-glutamate + UDP-4-ketopentose ⇌ 2-Oxoglutarate + UDP-4-amino-4-deoxy-L-arabinose  (cytoplasm)
   Genes: WP_000657284.1

Subsystem: Nucleotide sugar metabolism